One subsystem of Draft network merged draft, a genome-scale metabolic model of Ralstonia pseudosolanacearum GMI1000: 31 reactions.
The model file names no subsystems; reactions are grouped by the subsystem or pathway that their identifiers have in BiGG, VMH, KEGG or MetaCyc, so a group may be only a fragment of its pathway.

- 2 H+ + L 1 Pyrroline 3 hydroxy 5 carboxylate C5H6NO3 + NADPH -> NADP+ + Trans 4 Hydroxy L proline C5H9NO3 in the cytosol. L hydroxyproline reductase  NADP (EC 1.5.1.12, 1.5.1.2), no gene assigned.
- 2 H+ + NADH + L 1 Pyrroline 3 hydroxy 5 carboxylate C5H6NO3 -> NAD+ + Trans 4 Hydroxy L proline C5H9NO3 in the cytosol. L hydroxyproline reductase  NAD (EC 1.5.1.12, 1.5.1.2), no gene assigned.
- H+ + S-Adenosyl-L-methionine <-> CO2 + S-Adenosylmethioninamine in the cytosol. ADMDCr, no gene assigned.
- S-Adenosylmethioninamine + Putrescine -> H+ + 5-Methylthioadenosine + Spermidine in the cytosol. Spermidine synthase (EC 2.5.1.16), no gene assigned.
- 5-Methylthioadenosine + H2O -> 5-Methylthio-D-ribose + Adenine in the cytosol. Methylthioadenosine nucleosidase (EC 3.2.2.16, 3.2.2.9), no gene assigned.
- NAD+ + N4 Acetylaminobutanal C6H11NO2 + H2O -> 4 Acetamidobutanoate C6H10NO3 + 2 H+ + NADH in the cytosol. N4 AcetylaminobutanalNAD oxidoreductase (EC 1.2.1.3), no gene assigned.
- N(omega)-(L-Arginino)succinate <-> L-Arginine + Fumarate in the cytosol. Argininosuccinate lyase (EC 4.3.2.1), no gene assigned.
- H+ + L-Arginine -> CO2 + Agmatine in the cytosol. Arginine decarboxylase (EC 4.1.1.19), no gene assigned.
- Agmatine + H2O -> Urea CH4N2O + Putrescine in the cytosol. Agmatinase (EC 3.5.3.11), no gene assigned.
- L-Prolinylglycine + H2O -> Glycine + L-Proline in the cytosol. Aminopeptidase (pro-gly), no gene assigned.
- FAD + L-Proline -> H+ + 1-Pyrroline-5-carboxylate + FADH2 in the cytosol. Proline dehydrogenase (EC 1.5.-.-, 1.5.99.8), no gene assigned.
- 2 H+ + 1-Pyrroline-5-carboxylate + NADPH -> NADP+ + L-Proline in the cytosol. Pyrroline-5-carboxylate reductase (EC 1.5.1.2), no gene assigned.
- NAD+ + 1-Pyrroline-5-carboxylate + 2 H2O -> H+ + NADH + L-Glutamate in the cytosol. 1-pyrroline-5-carboxylate dehydrogenase (EC 1.2.1.88, 1.5.1.12), no gene assigned.
- ATP C10H12N5O13P3 + L-Glutamate -> ADP C10H12N5O10P2 + L-Glutamate 5-phosphate in the cytosol. Glutamate 5-kinase (EC 2.7.2.11), no gene assigned.
- H+ + L-Glutamate 5-phosphate + NADPH -> NADP+ + Phosphate + L-Glutamate 5-semialdehyde in the cytosol. Glutamate-5-semialdehyde dehydrogenase (EC 1.2.1.41), no gene assigned.
- 2-keto-4-methylthiobutyrate + L-Glutamate -> L-Methionine + 2-Oxoglutarate in the cytosol. 2-keto-4-methylthiobutyrate transamination (EC 2.6.1.5, 2.6.1.57), no gene assigned.
- Ornithine + 2-Oxoglutarate -> L-Glutamate + L-Glutamate 5-semialdehyde in the cytosol. Ornithine transaminase (EC 2.6.1.13), no gene assigned.
- Acetyl-CoA + L-Glutamate -> H+ + N-Acetyl-L-glutamate + CoA in the cytosol. N-acetylglutamate synthase (EC 2.3.1.1), no gene assigned.
- ATP C10H12N5O13P3 + N-Acetyl-L-glutamate -> ADP C10H12N5O10P2 + N-Acetyl-L-glutamyl 5-phosphate in the cytosol. Acetylglutamate kinase (EC 2.7.2.8), no gene assigned.
- NADP+ + Phosphate + N-Acetyl-L-glutamate 5-semialdehyde <-> H+ + N-Acetyl-L-glutamyl 5-phosphate + NADPH in the cytosol. N-acetyl-g-glutamyl-phosphate reductase (EC 1.2.1.38), no gene assigned.
- N2-Acetyl-L-ornithine + 2-Oxoglutarate <-> N-Acetyl-L-glutamate 5-semialdehyde + L-Glutamate in the cytosol. Acetylornithine transaminase (EC 2.6.1.11), no gene assigned.
- N-Acetyl-L-glutamate 5-semialdehyde + H2O -> Acetate + L-Glutamate 5-semialdehyde in the cytosol. N-acetylornithine deacetylase, no gene assigned.
- N2-Succinyl-L-ornithine + 2-Oxoglutarate -> N2-Succinyl-L-glutamate 5-semialdehyde + L-Glutamate in the cytosol. Succinylornithine transaminase (EC 2.6.1.81), no gene assigned.
- L erythro 4 Hydroxyglutamate C5H8NO5 + 2-Oxoglutarate -> 4 Hydroxy 2 oxoglutarate C5H4O6 + L-Glutamate in the cytosol. L erythro 4 Hydroxyglutamate2 oxoglutarate aminotransferase (EC 2.6.1.23), no gene assigned.
- 2 ATP C10H12N5O13P3 + Bicarbonate + L-Glutamine + H2O -> 2 ADP C10H12N5O10P2 + 2 H+ + Carbamoyl phosphate + Phosphate + L-Glutamate in the cytosol. Carbamoyl-phosphate synthase (glutamine-hydrolysing) (EC 6.3.5.5), no gene assigned.
- Carbamoyl phosphate + Ornithine <-> H+ + Phosphate + L-Citrulline in the cytosol. Ornithine carbamoyltransferase (EC 2.1.3.3), no gene assigned.
- NAD+ + L 1 Pyrroline 3 hydroxy 5 carboxylate C5H6NO3 + 2 H2O -> H+ + L erythro 4 Hydroxyglutamate C5H8NO5 + NADH in the cytosol. L-1-pyrroline-3-hydroxy-5-carboxylate dehydrogenase (EC 1.2.1.88, 1.5.1, 1.5.1.12), no gene assigned.
- N2-Acetyl-L-ornithine + H2O -> Ornithine + Acetate in the cytosol. Acetylornithine deacetylase (EC 3.5.1.14, 3.5.1.16), no gene assigned.
- H+ + Ornithine -> CO2 + Putrescine in the cytosol. Ornithine Decarboxylase (EC 4.1.1.17), no gene assigned.
- Ornithine -> L-Proline + Ammonium in the cytosol. Ornithine cyclodeaminase (EC 4.3.1.12), no gene assigned.
- NAD+ + 4-Aminobutanal + H2O -> 2 H+ + 4-Aminobutanoate + NADH in the cytosol. Aminobutyraldehyde dehydrogenase (EC 1.2.1.-, 1.2.1.19, 1.2.1.3), no gene assigned.

Subsystem: Arginine and proline metabolism